1952582.0 (lanl/friendlyNets): Fatty acid biosynthesis
Organism: Porphyromonadaceae bacterium UBA4702
25 reactions and 10 genes.
The model file names no subsystems; reactions are grouped by the subsystem or pathway that their identifiers have in BiGG, VMH, KEGG or MetaCyc, so a group may be only a fragment of its pathway.

reaction | equation | compartment | EC | gene rule | PMID
(3R)-3-Hydroxybutanoyl-[acyl-carrier-protein] hydro-lyase | (R)-3-Hydroxyoctanoyl-[acyl-carrier protein] <-> (2E)-Octenoyl-[acp] + H2O | cytosol | 2.3.1.85, 2.3.1.86, 4.2.1.58 | MCI5627817.1 | -
(3R)-3-Hydroxybutanoyl-[acyl-carrier-protein] hydro-lyase | (R)-3-Hydroxybutanoyl-[acyl-carrier protein] <-> But-2-enoyl-[acyl-carrier protein] + H2O | cytosol | 4.2.1.58 | MCI5627817.1 | -
[Acyl-carrier-protein] acetyltransferase | hexadecanoyl-acp + CoA + H+ <-> Palmitoyl-CoA + ACP | cytosol | - | MCI5627259.1 | -
Malonyl-CoA:[acyl-carrier-protein] S-malonyltransferase | Malonyl-CoA + H+ + ACP <-> CoA + Malonyl-acyl-carrierprotein- | cytosol | 2.3.1.39, 2.3.1.85, 2.3.1.86 | MCI5627259.1 or MCI5626257.1 | -
butyryl-[acyl-carrier protein]:malonyl-[acyl-carrier-protein] C-acyltransferase (decarboxylating) | Butyryl-ACP + Malonyl-acyl-carrierprotein- -> 3-Oxohexanoyl-[acp] + CO2 + ACP | cytosol | 2.3.1.179, 2.3.1.180, 2.3.1.41 | MCI5626258.1 | -
(3R)-3-Hydroxyhexanoyl-[acyl-carrier-protein]:NADP+ oxidoreductase | D-3-Hydroxyhexanoyl-[acp] + NADP <-> NADPH + 3-Oxohexanoyl-[acp] | cytosol | 1.1.1.100, 2.3.1.85, 2.3.1.86 | MCI5627378.1 | -
acetyl-CoA:[acyl-carrier-protein] S-acetyltransferase | Acetyl-CoA + ACP <-> CoA + Acetyl-ACP | cytosol | 2.3.1.179, 2.3.1.180, 2.3.1.38 | MCI5626257.1 | -
Acyl-[acyl-carrier-protein]:malonyl-[acyl-carrier-protein] C-acyltransferase (decarboxylating) | Acetyl-ACP + Malonyl-acyl-carrierprotein- -> CO2 + Acetoacetyl-ACP + ACP | cytosol | 2.3.1.179, 2.3.1.180, 2.3.1.41 | MCI5626258.1 | -
(3R)-3-Hydroxybutanoyl-[acyl-carrier protein]:NADP+ oxidoreductase | NADP + (R)-3-Hydroxybutanoyl-[acyl-carrier protein] <-> NADPH + Acetoacetyl-ACP | cytosol | 1.1.1.100, 2.3.1.85, 2.3.1.86 | MCI5627378.1 | -
hexanoyl-[acyl-carrier protein]:malonyl-[acyl-carrier-protein] C-acyltransferase (decarboxylating) | Hexanoyl-ACP + H+ + Malonyl-acyl-carrierprotein- -> 3-oxooctanoyl-acp + CO2 + ACP | cytosol | 2.3.1.179, 2.3.1.180, 2.3.1.41 | MCI5626258.1 | -
(3R)-3-Hydroxyoctanoyl-[acyl-carrier-protein]:NADP+ oxidoreductase | NADP + (R)-3-Hydroxyoctanoyl-[acyl-carrier protein] <-> NADPH + H+ + 3-oxooctanoyl-acp | cytosol | 1.1.1.100, 2.3.1.85, 2.3.1.86 | MCI5627378.1 | -
FabH | Acetyl-CoA + Malonyl-acyl-carrierprotein- -> Acetoacetyl-ACP + CoA + CO2 | cytosol | 2.3.1.180 | MCI5627372.1 or MCI5627359.1 | -
Decanoyl-[acyl-carrier protein]:malonyl-[acyl-carrier-protein] C-acyltransferase (decarboxylating) | Decanoyl-ACP + Malonyl-acyl-carrierprotein- -> 3-oxododecanoyl-acp + CO2 + ACP | cytosol | 2.3.1.179, 2.3.1.180, 2.3.1.41 | MCI5626258.1 | -
(3R)-3-Hydroxydodecanoyl-[acyl-carrier-protein]:NADP+ oxidoreductase | D-3-Hydroxydodecanoyl-[acp] + NADP <-> NADPH + 3-oxododecanoyl-acp | cytosol | 1.1.1.100, 2.3.1.85, 2.3.1.86 | MCI5627378.1 | -
dodecanoyl-[acyl-carrier-protein]:malonyl-[acyl-carrier-protein] C-acyltransferase (decarboxylating) | Dodecanoyl-ACP + Malonyl-acyl-carrierprotein- -> 3-oxotetradecanoyl-acp + CO2 + ACP | cytosol | 2.3.1.179, 2.3.1.180, 2.3.1.41 | MCI5626258.1 | -
(3R)-3-Hydroxytetradecanoyl-[acyl-carrier-protein]:NADP+ oxidoreductase | NADP + HMA <-> NADPH + 3-oxotetradecanoyl-acp | cytosol | 1.1.1.100, 2.3.1.85, 2.3.1.86 | MCI5627378.1 | -
Tetradecanoyl-[acyl-carrier protein]:malonyl-[acyl-carrier-protein] C-acyltransferase (decarboxylating) | Myristoyl-ACP + Malonyl-acyl-carrierprotein- -> CO2 + 3-oxohexadecanoyl-acp + ACP | cytosol | 2.3.1.179, 2.3.1.180, 2.3.1.41 | MCI5626258.1 | -
(3R)-3-Hydroxypalmitoyl-[acyl-carrier-protein]:NADP+ oxidoreductase | R-3-hydroxypalmitoyl-acyl-carrierprotein- + NADP <-> 3-oxohexadecanoyl-acp + NADPH | cytosol | 1.1.1.100, 2.3.1.85, 2.3.1.86 | MCI5627378.1 | -
Octanoyl-[acyl-carrier protein]:malonyl-[acyl-carrier-protein] C-acyltransferase (decarboxylating) | Octanoyl-ACP + Malonyl-acyl-carrierprotein- -> CO2 + 3-oxodecanoyl-acp + ACP | cytosol | 2.3.1.179, 2.3.1.180, 2.3.1.41 | MCI5626258.1 | -
(3R)-3-Hydroxydecanoyl-[acyl-carrier-protein]:NADP+ oxidoreductase | (R)-3-Hydroxydecanoyl-[acyl-carrier protein] + NADP <-> 3-oxodecanoyl-acp + NADPH + H+ | cytosol | 1.1.1.100, 2.3.1.85, 2.3.1.86 | MCI5627378.1 | -
(3R)-3-Hydroxybutanoyl-[acyl-carrier-protein] hydro-lyase | D-3-Hydroxyhexanoyl-[acp] <-> (2E)-Hexenoyl-[acp] + H2O | cytosol | 2.3.1.85, 2.3.1.86, 4.2.1.58 | MCI5627817.1 | -
Palmitate:CoA ligase (AMP-forming) | ATP + CoA + Palmitate -> PPi + AMP + H+ + Palmitoyl-CoA | cytosol | 6.2.1.3 | MCI5626337.1 or MCI5626443.1 or MCI5626908.1 | -
(3R)-3-Hydroxybutanoyl-[acyl-carrier-protein] hydro-lyase | D-3-Hydroxydodecanoyl-[acp] <-> (2E)-Dodecenoyl-[acp] + H2O | cytosol | 2.3.1.85, 2.3.1.86, 4.2.1.58 | MCI5627817.1 | -
(3R)-3-Hydroxypalmitoyl-[acyl-carrier-protein] hydro-lyase | R-3-hydroxypalmitoyl-acyl-carrierprotein- <-> (2E)-Hexadecenoyl-[acp] + H2O | cytosol | 2.3.1.85, 2.3.1.86, 4.2.1.61 | MCI5627817.1 | -
Acetyl-CoA:carbon-dioxide ligase (ADP-forming) | ATP + Acetyl-CoA + H2CO3 -> ADP + Phosphate + H+ + Malonyl-CoA | cytosol | 6.4.1.2 | - | -